UDP-glucuronosyltransferase 1-1 (gene UGT1A1, UniProt P22309, HMDBP00483, locus 2q37); also called Bilirubin-specific UDPGT isozyme 1, UDP-glucuronosyltransferase 1-A, UDP-glucuronosyltransferase 1A1, UDPGT 1-1, UGT-1A, UGT1*1, UGT1-01, UGT1.1, UGT1A, hUG-BR1 (part 2 of 26)

Organism: Homo sapiens

Reactions
Maesopsin 6-glucoside = 3,4,5-trihydroxy-6-({2-hydroxy-2-[(4-hydroxyphenyl)methyl]-3-oxo-6-{[3,4,5-trihydroxy-6-(hydroxymethyl)oxan-2-yl]oxy}-2,3-dihydro-1-benzofuran-4-yl}oxy)oxane-2-carboxylic acid (predicted data)
2,4,6-trihydroxy-2-[(4-hydroxyphenyl)methyl]-2,3-dihydro-1-benzofuran-3-one = 3,4,5-trihydroxy-6-{4-[(2,4,6-trihydroxy-3-oxo-2,3-dihydro-1-benzofuran-2-yl)methyl]phenoxy}oxane-2-carboxylic acid (predicted data)
2,4,6-trihydroxy-2-[(4-hydroxyphenyl)methyl]-2,3-dihydro-1-benzofuran-3-one = 6-({2,6-dihydroxy-2-[(4-hydroxyphenyl)methyl]-3-oxo-2,3-dihydro-1-benzofuran-4-yl}oxy)-3,4,5-trihydroxyoxane-2-carboxylic acid (predicted data)
2,4,6-trihydroxy-2-[(4-hydroxyphenyl)methyl]-2,3-dihydro-1-benzofuran-3-one = 6-({2,4-dihydroxy-2-[(4-hydroxyphenyl)methyl]-3-oxo-2,3-dihydro-1-benzofuran-6-yl}oxy)-3,4,5-trihydroxyoxane-2-carboxylic acid (predicted data)
2,4,5,6-tetrahydroxy-2-[(4-hydroxyphenyl)methyl]-2,3-dihydro-1-benzofuran-3-one = 3,4,5-trihydroxy-6-({2,4,6-trihydroxy-2-[(4-hydroxyphenyl)methyl]-3-oxo-2,3-dihydro-1-benzofuran-5-yl}oxy)oxane-2-carboxylic acid (predicted data)
2,4,5,6-tetrahydroxy-2-[(4-hydroxyphenyl)methyl]-2,3-dihydro-1-benzofuran-3-one = 3,4,5-trihydroxy-6-{4-[(2,4,5,6-tetrahydroxy-3-oxo-2,3-dihydro-1-benzofuran-2-yl)methyl]phenoxy}oxane-2-carboxylic acid (predicted data)
2,4,5,6-tetrahydroxy-2-[(4-hydroxyphenyl)methyl]-2,3-dihydro-1-benzofuran-3-one = 3,4,5-trihydroxy-6-({2,5,6-trihydroxy-2-[(4-hydroxyphenyl)methyl]-3-oxo-2,3-dihydro-1-benzofuran-4-yl}oxy)oxane-2-carboxylic acid (predicted data)
2,4,5,6-tetrahydroxy-2-[(4-hydroxyphenyl)methyl]-2,3-dihydro-1-benzofuran-3-one = 3,4,5-trihydroxy-6-({2,4,5-trihydroxy-2-[(4-hydroxyphenyl)methyl]-3-oxo-2,3-dihydro-1-benzofuran-6-yl}oxy)oxane-2-carboxylic acid (predicted data)
2,4,6-trihydroxy-2-[hydroxy(4-hydroxyphenyl)methyl]-2,3-dihydro-1-benzofuran-3-one = 3,4,5-trihydroxy-6-{4-[hydroxy(2,4,6-trihydroxy-3-oxo-2,3-dihydro-1-benzofuran-2-yl)methyl]phenoxy}oxane-2-carboxylic acid (predicted data)
2,4,6-trihydroxy-2-[hydroxy(4-hydroxyphenyl)methyl]-2,3-dihydro-1-benzofuran-3-one = 6-({2,6-dihydroxy-2-[hydroxy(4-hydroxyphenyl)methyl]-3-oxo-2,3-dihydro-1-benzofuran-4-yl}oxy)-3,4,5-trihydroxyoxane-2-carboxylic acid (predicted data)
2,4,6-trihydroxy-2-[hydroxy(4-hydroxyphenyl)methyl]-2,3-dihydro-1-benzofuran-3-one = 6-({2,4-dihydroxy-2-[hydroxy(4-hydroxyphenyl)methyl]-3-oxo-2,3-dihydro-1-benzofuran-6-yl}oxy)-3,4,5-trihydroxyoxane-2-carboxylic acid (predicted data)
2-[(3,4-dihydroxyphenyl)methyl]-2,4,6-trihydroxy-2,3-dihydro-1-benzofuran-3-one = 3,4,5-trihydroxy-6-{2-hydroxy-5-[(2,4,6-trihydroxy-3-oxo-2,3-dihydro-1-benzofuran-2-yl)methyl]phenoxy}oxane-2-carboxylic acid (predicted data)
2-[(3,4-dihydroxyphenyl)methyl]-2,4,6-trihydroxy-2,3-dihydro-1-benzofuran-3-one = 3,4,5-trihydroxy-6-{2-hydroxy-4-[(2,4,6-trihydroxy-3-oxo-2,3-dihydro-1-benzofuran-2-yl)methyl]phenoxy}oxane-2-carboxylic acid (predicted data)
2-[(3,4-dihydroxyphenyl)methyl]-2,4,6-trihydroxy-2,3-dihydro-1-benzofuran-3-one = 6-({2-[(3,4-dihydroxyphenyl)methyl]-2,6-dihydroxy-3-oxo-2,3-dihydro-1-benzofuran-4-yl}oxy)-3,4,5-trihydroxyoxane-2-carboxylic acid (predicted data)
2-[(3,4-dihydroxyphenyl)methyl]-2,4,6-trihydroxy-2,3-dihydro-1-benzofuran-3-one = 6-({2-[(3,4-dihydroxyphenyl)methyl]-2,4-dihydroxy-3-oxo-2,3-dihydro-1-benzofuran-6-yl}oxy)-3,4,5-trihydroxyoxane-2-carboxylic acid (predicted data)
2-[(4-hydroxyphenyl)methyl]-2,3-dihydro-1-benzofuran-2,3,4,6-tetrol = 3,4,5-trihydroxy-6-{4-[(2,3,4,6-tetrahydroxy-2,3-dihydro-1-benzofuran-2-yl)methyl]phenoxy}oxane-2-carboxylic acid (predicted data)
2-[(4-hydroxyphenyl)methyl]-2,3-dihydro-1-benzofuran-2,3,4,6-tetrol = 3,4,5-trihydroxy-6-({2,3,6-trihydroxy-2-[(4-hydroxyphenyl)methyl]-2,3-dihydro-1-benzofuran-4-yl}oxy)oxane-2-carboxylic acid (predicted data)
2-[(4-hydroxyphenyl)methyl]-2,3-dihydro-1-benzofuran-2,3,4,6-tetrol = 3,4,5-trihydroxy-6-({2,3,4-trihydroxy-2-[(4-hydroxyphenyl)methyl]-2,3-dihydro-1-benzofuran-6-yl}oxy)oxane-2-carboxylic acid (predicted data)
2-benzyl-2,4,6-trihydroxy-2,3-dihydro-1-benzofuran-3-one = 6-[(2-benzyl-2,6-dihydroxy-3-oxo-2,3-dihydro-1-benzofuran-4-yl)oxy]-3,4,5-trihydroxyoxane-2-carboxylic acid (predicted data)
2-benzyl-2,4,6-trihydroxy-2,3-dihydro-1-benzofuran-3-one = 6-[(2-benzyl-2,4-dihydroxy-3-oxo-2,3-dihydro-1-benzofuran-6-yl)oxy]-3,4,5-trihydroxyoxane-2-carboxylic acid (predicted data)
2-benzyl-2,4,5,6-tetrahydroxy-2,3-dihydro-1-benzofuran-3-one = 6-[(2-benzyl-2,4,6-trihydroxy-3-oxo-2,3-dihydro-1-benzofuran-5-yl)oxy]-3,4,5-trihydroxyoxane-2-carboxylic acid (predicted data)
2-benzyl-2,4,5,6-tetrahydroxy-2,3-dihydro-1-benzofuran-3-one = 6-[(2-benzyl-2,5,6-trihydroxy-3-oxo-2,3-dihydro-1-benzofuran-4-yl)oxy]-3,4,5-trihydroxyoxane-2-carboxylic acid (predicted data)
2-benzyl-2,4,5,6-tetrahydroxy-2,3-dihydro-1-benzofuran-3-one = 6-[(2-benzyl-2,4,5-trihydroxy-3-oxo-2,3-dihydro-1-benzofuran-6-yl)oxy]-3,4,5-trihydroxyoxane-2-carboxylic acid (predicted data)
2,4,6-trihydroxy-2-[hydroxy(phenyl)methyl]-2,3-dihydro-1-benzofuran-3-one = 6-({2,6-dihydroxy-2-[hydroxy(phenyl)methyl]-3-oxo-2,3-dihydro-1-benzofuran-4-yl}oxy)-3,4,5-trihydroxyoxane-2-carboxylic acid (predicted data)
2,4,6-trihydroxy-2-[hydroxy(phenyl)methyl]-2,3-dihydro-1-benzofuran-3-one = 6-({2,4-dihydroxy-2-[hydroxy(phenyl)methyl]-3-oxo-2,3-dihydro-1-benzofuran-6-yl}oxy)-3,4,5-trihydroxyoxane-2-carboxylic acid (predicted data)
2,4,6-trihydroxy-2-[(3-hydroxyphenyl)methyl]-2,3-dihydro-1-benzofuran-3-one = 3,4,5-trihydroxy-6-{3-[(2,4,6-trihydroxy-3-oxo-2,3-dihydro-1-benzofuran-2-yl)methyl]phenoxy}oxane-2-carboxylic acid (predicted data)
2,4,6-trihydroxy-2-[(3-hydroxyphenyl)methyl]-2,3-dihydro-1-benzofuran-3-one = 6-({2,6-dihydroxy-2-[(3-hydroxyphenyl)methyl]-3-oxo-2,3-dihydro-1-benzofuran-4-yl}oxy)-3,4,5-trihydroxyoxane-2-carboxylic acid (predicted data)
2,4,6-trihydroxy-2-[(3-hydroxyphenyl)methyl]-2,3-dihydro-1-benzofuran-3-one = 6-({2,4-dihydroxy-2-[(3-hydroxyphenyl)methyl]-3-oxo-2,3-dihydro-1-benzofuran-6-yl}oxy)-3,4,5-trihydroxyoxane-2-carboxylic acid (predicted data)
2-benzyl-2,3-dihydro-1-benzofuran-2,3,4,6-tetrol = 6-[(2-benzyl-2,3,6-trihydroxy-2,3-dihydro-1-benzofuran-4-yl)oxy]-3,4,5-trihydroxyoxane-2-carboxylic acid (predicted data)
2-benzyl-2,3-dihydro-1-benzofuran-2,3,4,6-tetrol = 6-[(2-benzyl-2,3,4-trihydroxy-2,3-dihydro-1-benzofuran-6-yl)oxy]-3,4,5-trihydroxyoxane-2-carboxylic acid (predicted data)
(2E)-2-methyl-3-phenylprop-2-en-1-ol = 3,4,5-trihydroxy-6-{[(2E)-2-methyl-3-phenylprop-2-en-1-yl]oxy}oxane-2-carboxylic acid (predicted data)
(2E)-2-methyl-3-phenylprop-2-enoic acid = 3,4,5-trihydroxy-6-{[(2E)-2-methyl-3-phenylprop-2-enoyl]oxy}oxane-2-carboxylic acid (predicted data)
(2Z)-2-(hydroxymethyl)-3-phenylprop-2-enal = 3,4,5-trihydroxy-6-[(2Z)-3-oxo-2-(phenylmethylidene)propoxy]oxane-2-carboxylic acid (predicted data)
(2Z)-3-(3-hydroxyphenyl)-2-methylprop-2-enal = 3,4,5-trihydroxy-6-{3-[(1Z)-2-methyl-3-oxoprop-1-en-1-yl]phenoxy}oxane-2-carboxylic acid (predicted data)
(2Z)-3-(4-hydroxyphenyl)-2-methylprop-2-enal = 3,4,5-trihydroxy-6-{4-[(1Z)-2-methyl-3-oxoprop-1-en-1-yl]phenoxy}oxane-2-carboxylic acid (predicted data)
(2Z)-3-(2-hydroxyphenyl)-2-methylprop-2-enal = 3,4,5-trihydroxy-6-{2-[(1Z)-2-methyl-3-oxoprop-1-en-1-yl]phenoxy}oxane-2-carboxylic acid (predicted data)
2-hydroxy-2-methyl-3-phenylpropanal = 6-[(2-benzyl-1-oxopropan-2-yl)oxy]-3,4,5-trihydroxyoxane-2-carboxylic acid (predicted data)
2-benzyl-3-hydroxypropanal = 6-(2-benzyl-3-oxopropoxy)-3,4,5-trihydroxyoxane-2-carboxylic acid (predicted data)
3-hydroxy-2-methyl-3-phenylpropanal = 3,4,5-trihydroxy-6-(2-methyl-3-oxo-1-phenylpropoxy)oxane-2-carboxylic acid (predicted data)
3-(3-hydroxyphenyl)-2-methylpropanal = 3,4,5-trihydroxy-6-[3-(2-methyl-3-oxopropyl)phenoxy]oxane-2-carboxylic acid (predicted data)
3-(4-hydroxyphenyl)-2-methylpropanal = 3,4,5-trihydroxy-6-[4-(2-methyl-3-oxopropyl)phenoxy]oxane-2-carboxylic acid (predicted data)
2-(phenylmethylidene)propane-1,3-diol = 3,4,5-trihydroxy-6-[(2E)-3-hydroxy-2-(phenylmethylidene)propoxy]oxane-2-carboxylic acid (predicted data)
3-[(1E)-3-hydroxy-2-methylprop-1-en-1-yl]phenol = 3,4,5-trihydroxy-6-{3-[(1E)-3-hydroxy-2-methylprop-1-en-1-yl]phenoxy}oxane-2-carboxylic acid (predicted data)
4-[(1E)-3-hydroxy-2-methylprop-1-en-1-yl]phenol = 3,4,5-trihydroxy-6-{4-[(1E)-3-hydroxy-2-methylprop-1-en-1-yl]phenoxy}oxane-2-carboxylic acid (predicted data)
(2-methyl-3-phenyloxiran-2-yl)methanol = 3,4,5-trihydroxy-6-[(2-methyl-3-phenyloxiran-2-yl)methoxy]oxane-2-carboxylic acid (predicted data)
2-[(1E)-3-hydroxy-2-methylprop-1-en-1-yl]phenol = 3,4,5-trihydroxy-6-{2-[(1E)-3-hydroxy-2-methylprop-1-en-1-yl]phenoxy}oxane-2-carboxylic acid (predicted data)
(2Z)-2-(hydroxymethyl)-3-phenylprop-2-enoic acid = 6-[(2Z)-2-carboxy-2-(phenylmethylidene)ethoxy]-3,4,5-trihydroxyoxane-2-carboxylic acid (predicted data)
(2Z)-2-(hydroxymethyl)-3-phenylprop-2-enoic acid = 3,4,5-trihydroxy-6-{[(2E)-2-(hydroxymethyl)-3-phenylprop-2-enoyl]oxy}oxane-2-carboxylic acid (predicted data)
(2E)-3-(3-hydroxyphenyl)-2-methylprop-2-enoic acid = 6-{3-[(1E)-2-carboxy-2-methyleth-1-en-1-yl]phenoxy}-3,4,5-trihydroxyoxane-2-carboxylic acid (predicted data)
(2E)-3-(3-hydroxyphenyl)-2-methylprop-2-enoic acid = 3,4,5-trihydroxy-6-{[(2E)-3-(3-hydroxyphenyl)-2-methylprop-2-enoyl]oxy}oxane-2-carboxylic acid (predicted data)
(2E)-3-(4-hydroxyphenyl)-2-methylprop-2-enoic acid = 6-{4-[(1E)-2-carboxy-2-methyleth-1-en-1-yl]phenoxy}-3,4,5-trihydroxyoxane-2-carboxylic acid (predicted data)
(2E)-3-(4-hydroxyphenyl)-2-methylprop-2-enoic acid = 3,4,5-trihydroxy-6-{[(2E)-3-(4-hydroxyphenyl)-2-methylprop-2-enoyl]oxy}oxane-2-carboxylic acid (predicted data)
2-methyl-3-phenyloxirane-2-carboxylic acid = 3,4,5-trihydroxy-6-(2-methyl-3-phenyloxirane-2-carbonyloxy)oxane-2-carboxylic acid (predicted data)
(2E)-3-(2-hydroxyphenyl)-2-methylprop-2-enoic acid = 6-{2-[(1E)-2-carboxy-2-methyleth-1-en-1-yl]phenoxy}-3,4,5-trihydroxyoxane-2-carboxylic acid (predicted data)
(2E)-3-(2-hydroxyphenyl)-2-methylprop-2-enoic acid = 3,4,5-trihydroxy-6-{[(2E)-3-(2-hydroxyphenyl)-2-methylprop-2-enoyl]oxy}oxane-2-carboxylic acid (predicted data)
2-methyl-3-phenylpropan-1-ol = 3,4,5-trihydroxy-6-(2-methyl-3-phenylpropoxy)oxane-2-carboxylic acid (predicted data)
2-methyl-3-phenylpropanoic acid = 3,4,5-trihydroxy-6-[(2-methyl-3-phenylpropanoyl)oxy]oxane-2-carboxylic acid (predicted data)
1-hydroxy-3-methyl-4-phenylbut-3-en-2-one = 3,4,5-trihydroxy-6-[(3-methyl-2-oxo-4-phenylbut-3-en-1-yl)oxy]oxane-2-carboxylic acid (predicted data)
3-(hydroxymethyl)-4-phenylbut-3-en-2-one = 3,4,5-trihydroxy-6-[3-oxo-2-(phenylmethylidene)butoxy]oxane-2-carboxylic acid (predicted data)
4-(3-hydroxyphenyl)-3-methylbut-3-en-2-one = 3,4,5-trihydroxy-6-[3-(2-methyl-3-oxobut-1-en-1-yl)phenoxy]oxane-2-carboxylic acid (predicted data)
4-(4-hydroxyphenyl)-3-methylbut-3-en-2-one = 3,4,5-trihydroxy-6-[4-(2-methyl-3-oxobut-1-en-1-yl)phenoxy]oxane-2-carboxylic acid (predicted data)
3-hydroxy-3-methyl-4-phenylbutan-2-one = 3,4,5-trihydroxy-6-[(2-methyl-3-oxo-1-phenylbutan-2-yl)oxy]oxane-2-carboxylic acid (predicted data)
4-hydroxy-3-methyl-4-phenylbutan-2-one = 3,4,5-trihydroxy-6-(2-methyl-3-oxo-1-phenylbutoxy)oxane-2-carboxylic acid (predicted data)
4-(3-hydroxyphenyl)-3-methylbutan-2-one = 3,4,5-trihydroxy-6-[3-(2-methyl-3-oxobutyl)phenoxy]oxane-2-carboxylic acid (predicted data)
4-(4-hydroxyphenyl)-3-methylbutan-2-one = 3,4,5-trihydroxy-6-[4-(2-methyl-3-oxobutyl)phenoxy]oxane-2-carboxylic acid (predicted data)
3-benzyl-4-hydroxybutan-2-one = 6-(2-benzyl-3-oxobutoxy)-3,4,5-trihydroxyoxane-2-carboxylic acid (predicted data)
1-hydroxy-3-methyl-4-phenylbutan-2-one = 3,4,5-trihydroxy-6-(3-methyl-2-oxo-4-phenylbutoxy)oxane-2-carboxylic acid (predicted data)
Myricatomentoside II = 3,4,5-trihydroxy-6-[(8-hydroxy-16,17-dimethoxy-9-oxo-15-{[3,4,5-trihydroxy-6-(hydroxymethyl)oxan-2-yl]oxy}tricyclo[12.3.1.1²,⁶]nonadeca-1(17),2,4,6(19),14(18),15-hexaen-3-yl)oxy]oxane-2-carboxylic acid (predicted data)
3-(4-hydroxy-3-methoxyphenyl)prop-2-enoic acid = 6-[4-(2-carboxyeth-1-en-1-yl)-2-methoxyphenoxy]-3,4,5-trihydroxyoxane-2-carboxylic acid (predicted data)
3-(4-hydroxy-3-methoxyphenyl)prop-2-enoic acid = 3,4,5-trihydroxy-6-{[3-(4-hydroxy-3-methoxyphenyl)prop-2-enoyl]oxy}oxane-2-carboxylic acid (predicted data)
3-(3-methoxyphenyl)prop-2-enoic acid = 3,4,5-trihydroxy-6-{[3-(3-methoxyphenyl)prop-2-enoyl]oxy}oxane-2-carboxylic acid (predicted data)
Brevifolincarboxylic acid 9-sulfate = 6-{[1-carboxy-8-hydroxy-3,5-dioxo-9-(sulfooxy)-1H,2H,3H,5H-cyclopenta[c]isochromen-7-yl]oxy}-3,4,5-trihydroxyoxane-2-carboxylic acid (predicted data)
Brevifolincarboxylic acid 9-sulfate = 6-{[1-carboxy-7-hydroxy-3,5-dioxo-9-(sulfooxy)-1H,2H,3H,5H-cyclopenta[c]isochromen-8-yl]oxy}-3,4,5-trihydroxyoxane-2-carboxylic acid (predicted data)
Brevifolincarboxylic acid 9-sulfate = 6-[7,8-dihydroxy-3,5-dioxo-9-(sulfooxy)-1H,2H,3H,5H-cyclopenta[c]isochromene-1-carbonyloxy]-3,4,5-trihydroxyoxane-2-carboxylic acid (predicted data)
(3,4,5,6-tetrahydroxyoxan-2-yl)methyl (2E)-3-(3,4-dihydroxyphenyl)prop-2-enoate = 3,4,5-trihydroxy-6-{2-hydroxy-4-[(1E)-3-oxo-3-[(3,4,5,6-tetrahydroxyoxan-2-yl)methoxy]prop-1-en-1-yl]phenoxy}oxane-2-carboxylic acid (predicted data)
(3,4,5,6-tetrahydroxyoxan-2-yl)methyl (2E)-3-(3,4-dihydroxyphenyl)prop-2-enoate = 3,4,5-trihydroxy-6-{2-hydroxy-5-[(1E)-3-oxo-3-[(3,4,5,6-tetrahydroxyoxan-2-yl)methoxy]prop-1-en-1-yl]phenoxy}oxane-2-carboxylic acid (predicted data)
(3E)-4-phenylbut-3-ene-1,2-diol = 3,4,5-trihydroxy-6-{[(3E)-2-hydroxy-4-phenylbut-3-en-1-yl]oxy}oxane-2-carboxylic acid (predicted data)
(3E)-4-phenylbut-3-ene-1,2-diol = 3,4,5-trihydroxy-6-{[(3E)-1-hydroxy-4-phenylbut-3-en-2-yl]oxy}oxane-2-carboxylic acid (predicted data)
3-[(1E)-3-hydroxybut-1-en-1-yl]phenol = 3,4,5-trihydroxy-6-{3-[(1E)-3-hydroxybut-1-en-1-yl]phenoxy}oxane-2-carboxylic acid (predicted data)
4-[(1E)-3-hydroxybut-1-en-1-yl]phenol = 3,4,5-trihydroxy-6-{4-[(1E)-3-hydroxybut-1-en-1-yl]phenoxy}oxane-2-carboxylic acid (predicted data)
1-(3-phenyloxiran-2-yl)ethan-1-ol = 3,4,5-trihydroxy-6-[1-(3-phenyloxiran-2-yl)ethoxy]oxane-2-carboxylic acid (predicted data)
(3E)-1-hydroxy-4-phenylbut-3-en-2-one = 3,4,5-trihydroxy-6-{[(3E)-2-oxo-4-phenylbut-3-en-1-yl]oxy}oxane-2-carboxylic acid (predicted data)
(3E)-4-(3-hydroxyphenyl)but-3-en-2-one = 3,4,5-trihydroxy-6-{3-[(1E)-3-oxobut-1-en-1-yl]phenoxy}oxane-2-carboxylic acid (predicted data)
(3E)-4-(4-hydroxyphenyl)but-3-en-2-one = 3,4,5-trihydroxy-6-{4-[(1E)-3-oxobut-1-en-1-yl]phenoxy}oxane-2-carboxylic acid (predicted data)
(3E)-4-(2-hydroxyphenyl)but-3-en-2-one = 3,4,5-trihydroxy-6-{2-[(1E)-3-oxobut-1-en-1-yl]phenoxy}oxane-2-carboxylic acid (predicted data)
3-Hydroxy-4-phenylbutan-2-one = 3,4,5-trihydroxy-6-[(3-oxo-1-phenylbutan-2-yl)oxy]oxane-2-carboxylic acid (predicted data)
1-hydroxy-4-phenylbutan-2-one = 3,4,5-trihydroxy-6-(2-oxo-4-phenylbutoxy)oxane-2-carboxylic acid (predicted data)
4-hydroxy-4-phenylbutan-2-one = 3,4,5-trihydroxy-6-(3-oxo-1-phenylbutoxy)oxane-2-carboxylic acid (predicted data)
4-(3-hydroxyphenyl)butan-2-one = 3,4,5-trihydroxy-6-[3-(3-oxobutyl)phenoxy]oxane-2-carboxylic acid (predicted data)
4-(4-Hydroxyphenyl)-2-butanone = 3,4,5-trihydroxy-6-[4-(3-oxobutyl)phenoxy]oxane-2-carboxylic acid (predicted data)
Orientanol B = 3,4,5-trihydroxy-6-{[5-methoxy-4-(3-methylbut-2-en-1-yl)-8,17-dioxatetracyclo[8.7.0.0²,⁷.0¹¹,¹⁶]heptadeca-2(7),3,5,11(16),12,14-hexaen-14-yl]oxy}oxane-2-carboxylic acid (predicted data)
2-(3,4-dihydroxyphenyl)-3,5-dihydroxy-7-methoxy-4H-chromen-4-one = 6-[4-(3,5-dihydroxy-7-methoxy-4-oxo-4H-chromen-2-yl)-2-hydroxyphenoxy]-3,4,5-trihydroxyoxane-2-carboxylic acid (predicted data)
2-(3,4-dihydroxyphenyl)-3,5-dihydroxy-7-methoxy-4H-chromen-4-one = 6-[5-(3,5-dihydroxy-7-methoxy-4-oxo-4H-chromen-2-yl)-2-hydroxyphenoxy]-3,4,5-trihydroxyoxane-2-carboxylic acid (predicted data)
2-(3,4-dihydroxyphenyl)-3,5-dihydroxy-7-methoxy-4H-chromen-4-one = 6-{[2-(3,4-dihydroxyphenyl)-5-hydroxy-7-methoxy-4-oxo-4H-chromen-3-yl]oxy}-3,4,5-trihydroxyoxane-2-carboxylic acid (predicted data)
2-(3,4-dihydroxyphenyl)-3,5-dihydroxy-7-methoxy-4H-chromen-4-one = 6-{[2-(3,4-dihydroxyphenyl)-3-hydroxy-7-methoxy-4-oxo-4H-chromen-5-yl]oxy}-3,4,5-trihydroxyoxane-2-carboxylic acid (predicted data)
3,5-dihydroxy-2-(3-hydroxyphenyl)-7-methoxy-4H-chromen-4-one = 6-[3-(3,5-dihydroxy-7-methoxy-4-oxo-4H-chromen-2-yl)phenoxy]-3,4,5-trihydroxyoxane-2-carboxylic acid (predicted data)
3,5-dihydroxy-2-(3-hydroxyphenyl)-7-methoxy-4H-chromen-4-one = 3,4,5-trihydroxy-6-{[5-hydroxy-2-(3-hydroxyphenyl)-7-methoxy-4-oxo-4H-chromen-3-yl]oxy}oxane-2-carboxylic acid (predicted data)
3,5-dihydroxy-2-(3-hydroxyphenyl)-7-methoxy-4H-chromen-4-one = 3,4,5-trihydroxy-6-{[3-hydroxy-2-(3-hydroxyphenyl)-7-methoxy-4-oxo-4H-chromen-5-yl]oxy}oxane-2-carboxylic acid (predicted data)
Ferreirin = 3,4,5-trihydroxy-6-{[7-hydroxy-3-(2-hydroxy-4-methoxyphenyl)-4-oxo-3,4-dihydro-2H-1-benzopyran-5-yl]oxy}oxane-2-carboxylic acid (predicted data)
Ferreirin = 3,4,5-trihydroxy-6-{[5-hydroxy-3-(2-hydroxy-4-methoxyphenyl)-4-oxo-3,4-dihydro-2H-1-benzopyran-7-yl]oxy}oxane-2-carboxylic acid (predicted data)
Ferreirin = 6-[2-(5,7-dihydroxy-4-oxo-3,4-dihydro-2H-1-benzopyran-3-yl)-5-methoxyphenoxy]-3,4,5-trihydroxyoxane-2-carboxylic acid (predicted data)
5,6,7-trihydroxy-3-(2-hydroxy-4-methoxyphenyl)-3,4-dihydro-2H-1-benzopyran-4-one = 6-{[5,7-dihydroxy-3-(2-hydroxy-4-methoxyphenyl)-4-oxo-3,4-dihydro-2H-1-benzopyran-6-yl]oxy}-3,4,5-trihydroxyoxane-2-carboxylic acid (predicted data)
5,6,7-trihydroxy-3-(2-hydroxy-4-methoxyphenyl)-3,4-dihydro-2H-1-benzopyran-4-one = 6-{[6,7-dihydroxy-3-(2-hydroxy-4-methoxyphenyl)-4-oxo-3,4-dihydro-2H-1-benzopyran-5-yl]oxy}-3,4,5-trihydroxyoxane-2-carboxylic acid (predicted data)
5,6,7-trihydroxy-3-(2-hydroxy-4-methoxyphenyl)-3,4-dihydro-2H-1-benzopyran-4-one = 6-{[5,6-dihydroxy-3-(2-hydroxy-4-methoxyphenyl)-4-oxo-3,4-dihydro-2H-1-benzopyran-7-yl]oxy}-3,4,5-trihydroxyoxane-2-carboxylic acid (predicted data)
5,6,7-trihydroxy-3-(2-hydroxy-4-methoxyphenyl)-3,4-dihydro-2H-1-benzopyran-4-one = 3,4,5-trihydroxy-6-[5-methoxy-2-(5,6,7-trihydroxy-4-oxo-3,4-dihydro-2H-1-benzopyran-3-yl)phenoxy]oxane-2-carboxylic acid (predicted data)
Dalbergioidin = 6-{[3-(2,4-dihydroxyphenyl)-7-hydroxy-4-oxo-3,4-dihydro-2H-1-benzopyran-5-yl]oxy}-3,4,5-trihydroxyoxane-2-carboxylic acid (predicted data)
Dalbergioidin = 6-{[3-(2,4-dihydroxyphenyl)-5-hydroxy-4-oxo-3,4-dihydro-2H-1-benzopyran-7-yl]oxy}-3,4,5-trihydroxyoxane-2-carboxylic acid (predicted data)
Dalbergioidin = 6-[2-(5,7-dihydroxy-4-oxo-3,4-dihydro-2H-1-benzopyran-3-yl)-5-hydroxyphenoxy]-3,4,5-trihydroxyoxane-2-carboxylic acid (predicted data)
Dalbergioidin = 6-[4-(5,7-dihydroxy-4-oxo-3,4-dihydro-2H-1-benzopyran-3-yl)-3-hydroxyphenoxy]-3,4,5-trihydroxyoxane-2-carboxylic acid (predicted data)
3-(2,3-dihydroxy-4-methoxyphenyl)-5,7-dihydroxy-3,4-dihydro-2H-1-benzopyran-4-one = 6-[3-(5,7-dihydroxy-4-oxo-3,4-dihydro-2H-1-benzopyran-3-yl)-2-hydroxy-6-methoxyphenoxy]-3,4,5-trihydroxyoxane-2-carboxylic acid (predicted data)
3-(2,3-dihydroxy-4-methoxyphenyl)-5,7-dihydroxy-3,4-dihydro-2H-1-benzopyran-4-one = 6-{[3-(2,3-dihydroxy-4-methoxyphenyl)-7-hydroxy-4-oxo-3,4-dihydro-2H-1-benzopyran-5-yl]oxy}-3,4,5-trihydroxyoxane-2-carboxylic acid (predicted data)
3-(2,3-dihydroxy-4-methoxyphenyl)-5,7-dihydroxy-3,4-dihydro-2H-1-benzopyran-4-one = 6-{[3-(2,3-dihydroxy-4-methoxyphenyl)-5-hydroxy-4-oxo-3,4-dihydro-2H-1-benzopyran-7-yl]oxy}-3,4,5-trihydroxyoxane-2-carboxylic acid (predicted data)
3-(2,3-dihydroxy-4-methoxyphenyl)-5,7-dihydroxy-3,4-dihydro-2H-1-benzopyran-4-one = 6-[6-(5,7-dihydroxy-4-oxo-3,4-dihydro-2H-1-benzopyran-3-yl)-2-hydroxy-3-methoxyphenoxy]-3,4,5-trihydroxyoxane-2-carboxylic acid (predicted data)
3-(2-hydroxy-4-methoxyphenyl)-3,4-dihydro-2H-1-benzopyran-4,5,7-triol = 6-{[4,7-dihydroxy-3-(2-hydroxy-4-methoxyphenyl)-3,4-dihydro-2H-1-benzopyran-5-yl]oxy}-3,4,5-trihydroxyoxane-2-carboxylic acid (predicted data)
3-(2-hydroxy-4-methoxyphenyl)-3,4-dihydro-2H-1-benzopyran-4,5,7-triol = 6-{[4,5-dihydroxy-3-(2-hydroxy-4-methoxyphenyl)-3,4-dihydro-2H-1-benzopyran-7-yl]oxy}-3,4,5-trihydroxyoxane-2-carboxylic acid (predicted data)
3-(2-hydroxy-4-methoxyphenyl)-3,4-dihydro-2H-1-benzopyran-4,5,7-triol = 3,4,5-trihydroxy-6-[5-methoxy-2-(4,5,7-trihydroxy-3,4-dihydro-2H-1-benzopyran-3-yl)phenoxy]oxane-2-carboxylic acid (predicted data)
3-(2,5-dihydroxy-4-methoxyphenyl)-5,7-dihydroxy-3,4-dihydro-2H-1-benzopyran-4-one = 6-[5-(5,7-dihydroxy-4-oxo-3,4-dihydro-2H-1-benzopyran-3-yl)-4-hydroxy-2-methoxyphenoxy]-3,4,5-trihydroxyoxane-2-carboxylic acid (predicted data)
3-(2,5-dihydroxy-4-methoxyphenyl)-5,7-dihydroxy-3,4-dihydro-2H-1-benzopyran-4-one = 6-{[3-(2,5-dihydroxy-4-methoxyphenyl)-7-hydroxy-4-oxo-3,4-dihydro-2H-1-benzopyran-5-yl]oxy}-3,4,5-trihydroxyoxane-2-carboxylic acid (predicted data)
3-(2,5-dihydroxy-4-methoxyphenyl)-5,7-dihydroxy-3,4-dihydro-2H-1-benzopyran-4-one = 6-{[3-(2,5-dihydroxy-4-methoxyphenyl)-5-hydroxy-4-oxo-3,4-dihydro-2H-1-benzopyran-7-yl]oxy}-3,4,5-trihydroxyoxane-2-carboxylic acid (predicted data)
3-(2,5-dihydroxy-4-methoxyphenyl)-5,7-dihydroxy-3,4-dihydro-2H-1-benzopyran-4-one = 6-[2-(5,7-dihydroxy-4-oxo-3,4-dihydro-2H-1-benzopyran-3-yl)-4-hydroxy-5-methoxyphenoxy]-3,4,5-trihydroxyoxane-2-carboxylic acid (predicted data)
2-(2-hydroxy-4-methoxyphenyl)-1-(2,4,6-trihydroxyphenyl)propan-1-one = 6-{3,5-dihydroxy-2-[2-(2-hydroxy-4-methoxyphenyl)propanoyl]phenoxy}-3,4,5-trihydroxyoxane-2-carboxylic acid (predicted data)
2-(2-hydroxy-4-methoxyphenyl)-1-(2,4,6-trihydroxyphenyl)propan-1-one = 6-{3,5-dihydroxy-4-[2-(2-hydroxy-4-methoxyphenyl)propanoyl]phenoxy}-3,4,5-trihydroxyoxane-2-carboxylic acid (predicted data)
2-(2-hydroxy-4-methoxyphenyl)-1-(2,4,6-trihydroxyphenyl)propan-1-one = 3,4,5-trihydroxy-6-{5-methoxy-2-[1-oxo-1-(2,4,6-trihydroxyphenyl)propan-2-yl]phenoxy}oxane-2-carboxylic acid (predicted data)
2-(2-hydroxy-4-methoxyphenyl)propanoic acid = 6-[2-(1-carboxyethyl)-5-methoxyphenoxy]-3,4,5-trihydroxyoxane-2-carboxylic acid (predicted data)
2-(2-hydroxy-4-methoxyphenyl)propanoic acid = 3,4,5-trihydroxy-6-{[2-(2-hydroxy-4-methoxyphenyl)propanoyl]oxy}oxane-2-carboxylic acid (predicted data)
2-(2-hydroxy-4-methoxyphenyl)-1-(2,3,4,6-tetrahydroxyphenyl)propan-1-one = 3,4,5-trihydroxy-6-{2,4,6-trihydroxy-3-[2-(2-hydroxy-4-methoxyphenyl)propanoyl]phenoxy}oxane-2-carboxylic acid (predicted data)
2-(2-hydroxy-4-methoxyphenyl)-1-(2,3,4,6-tetrahydroxyphenyl)propan-1-one = 3,4,5-trihydroxy-6-{2,3,5-trihydroxy-6-[2-(2-hydroxy-4-methoxyphenyl)propanoyl]phenoxy}oxane-2-carboxylic acid (predicted data)
2-(2-hydroxy-4-methoxyphenyl)-1-(2,3,4,6-tetrahydroxyphenyl)propan-1-one = 3,4,5-trihydroxy-6-{2,3,5-trihydroxy-4-[2-(2-hydroxy-4-methoxyphenyl)propanoyl]phenoxy}oxane-2-carboxylic acid (predicted data)
2-(2-hydroxy-4-methoxyphenyl)-1-(2,3,4,6-tetrahydroxyphenyl)propan-1-one = 3,4,5-trihydroxy-6-{3,4,5-trihydroxy-2-[2-(2-hydroxy-4-methoxyphenyl)propanoyl]phenoxy}oxane-2-carboxylic acid (predicted data)
2-(2-hydroxy-4-methoxyphenyl)-1-(2,3,4,6-tetrahydroxyphenyl)propan-1-one = 3,4,5-trihydroxy-6-{5-methoxy-2-[1-oxo-1-(2,3,4,6-tetrahydroxyphenyl)propan-2-yl]phenoxy}oxane-2-carboxylic acid (predicted data)
2-(2,4-dihydroxyphenyl)-1-(2,4,6-trihydroxyphenyl)propan-1-one = 6-{2-[2-(2,4-dihydroxyphenyl)propanoyl]-3,5-dihydroxyphenoxy}-3,4,5-trihydroxyoxane-2-carboxylic acid (predicted data)
2-(2,4-dihydroxyphenyl)-1-(2,4,6-trihydroxyphenyl)propan-1-one = 6-{4-[2-(2,4-dihydroxyphenyl)propanoyl]-3,5-dihydroxyphenoxy}-3,4,5-trihydroxyoxane-2-carboxylic acid (predicted data)
2-(2,4-dihydroxyphenyl)-1-(2,4,6-trihydroxyphenyl)propan-1-one = 3,4,5-trihydroxy-6-{5-hydroxy-2-[1-oxo-1-(2,4,6-trihydroxyphenyl)propan-2-yl]phenoxy}oxane-2-carboxylic acid (predicted data)
2-(2,4-dihydroxyphenyl)-1-(2,4,6-trihydroxyphenyl)propan-1-one = 3,4,5-trihydroxy-6-{3-hydroxy-4-[1-oxo-1-(2,4,6-trihydroxyphenyl)propan-2-yl]phenoxy}oxane-2-carboxylic acid (predicted data)
2-(2,4-dihydroxyphenyl)propanoic acid = 6-[2-(1-carboxyethyl)-5-hydroxyphenoxy]-3,4,5-trihydroxyoxane-2-carboxylic acid (predicted data)
2-(2,4-dihydroxyphenyl)propanoic acid = 6-[4-(1-carboxyethyl)-3-hydroxyphenoxy]-3,4,5-trihydroxyoxane-2-carboxylic acid (predicted data)
2-(2,4-dihydroxyphenyl)propanoic acid = 6-{[2-(2,4-dihydroxyphenyl)propanoyl]oxy}-3,4,5-trihydroxyoxane-2-carboxylic acid (predicted data)
2-(2,3-dihydroxy-4-methoxyphenyl)-1-(2,4,6-trihydroxyphenyl)propan-1-one = 3,4,5-trihydroxy-6-{2-hydroxy-6-methoxy-3-[1-oxo-1-(2,4,6-trihydroxyphenyl)propan-2-yl]phenoxy}oxane-2-carboxylic acid (predicted data)
2-(2,3-dihydroxy-4-methoxyphenyl)-1-(2,4,6-trihydroxyphenyl)propan-1-one = 6-{2-[2-(2,3-dihydroxy-4-methoxyphenyl)propanoyl]-3,5-dihydroxyphenoxy}-3,4,5-trihydroxyoxane-2-carboxylic acid (predicted data)
2-(2,3-dihydroxy-4-methoxyphenyl)-1-(2,4,6-trihydroxyphenyl)propan-1-one = 6-{4-[2-(2,3-dihydroxy-4-methoxyphenyl)propanoyl]-3,5-dihydroxyphenoxy}-3,4,5-trihydroxyoxane-2-carboxylic acid (predicted data)
2-(2,3-dihydroxy-4-methoxyphenyl)-1-(2,4,6-trihydroxyphenyl)propan-1-one = 3,4,5-trihydroxy-6-{2-hydroxy-3-methoxy-6-[1-oxo-1-(2,4,6-trihydroxyphenyl)propan-2-yl]phenoxy}oxane-2-carboxylic acid (predicted data)
2-(2,3-dihydroxy-4-methoxyphenyl)propanoic acid = 6-[3-(1-carboxyethyl)-2-hydroxy-6-methoxyphenoxy]-3,4,5-trihydroxyoxane-2-carboxylic acid (predicted data)
2-(2,3-dihydroxy-4-methoxyphenyl)propanoic acid = 6-[6-(1-carboxyethyl)-2-hydroxy-3-methoxyphenoxy]-3,4,5-trihydroxyoxane-2-carboxylic acid (predicted data)
2-(2,3-dihydroxy-4-methoxyphenyl)propanoic acid = 6-{[2-(2,3-dihydroxy-4-methoxyphenyl)propanoyl]oxy}-3,4,5-trihydroxyoxane-2-carboxylic acid (predicted data)
2-(2,5-dihydroxy-4-methoxyphenyl)-1-(2,4,6-trihydroxyphenyl)propan-1-one = 3,4,5-trihydroxy-6-{4-hydroxy-2-methoxy-5-[1-oxo-1-(2,4,6-trihydroxyphenyl)propan-2-yl]phenoxy}oxane-2-carboxylic acid (predicted data)
2-(2,5-dihydroxy-4-methoxyphenyl)-1-(2,4,6-trihydroxyphenyl)propan-1-one = 6-{2-[2-(2,5-dihydroxy-4-methoxyphenyl)propanoyl]-3,5-dihydroxyphenoxy}-3,4,5-trihydroxyoxane-2-carboxylic acid (predicted data)
2-(2,5-dihydroxy-4-methoxyphenyl)-1-(2,4,6-trihydroxyphenyl)propan-1-one = 6-{4-[2-(2,5-dihydroxy-4-methoxyphenyl)propanoyl]-3,5-dihydroxyphenoxy}-3,4,5-trihydroxyoxane-2-carboxylic acid (predicted data)
2-(2,5-dihydroxy-4-methoxyphenyl)-1-(2,4,6-trihydroxyphenyl)propan-1-one = 3,4,5-trihydroxy-6-{4-hydroxy-5-methoxy-2-[1-oxo-1-(2,4,6-trihydroxyphenyl)propan-2-yl]phenoxy}oxane-2-carboxylic acid (predicted data)
2-(2,5-dihydroxy-4-methoxyphenyl)propanoic acid = 6-[5-(1-carboxyethyl)-4-hydroxy-2-methoxyphenoxy]-3,4,5-trihydroxyoxane-2-carboxylic acid (predicted data)
2-(2,5-dihydroxy-4-methoxyphenyl)propanoic acid = 6-[2-(1-carboxyethyl)-4-hydroxy-5-methoxyphenoxy]-3,4,5-trihydroxyoxane-2-carboxylic acid (predicted data)
2-(2,5-dihydroxy-4-methoxyphenyl)propanoic acid = 6-{[2-(2,5-dihydroxy-4-methoxyphenyl)propanoyl]oxy}-3,4,5-trihydroxyoxane-2-carboxylic acid (predicted data)
(6E)-1-hydroxy-1,7-diphenylhepta-4,6-dien-3-one = 3,4,5-trihydroxy-6-{[(6E)-3-oxo-1,7-diphenylhepta-4,6-dien-1-yl]oxy}oxane-2-carboxylic acid (predicted data)
(6E)-7-(3-hydroxyphenyl)-1-phenylhepta-4,6-dien-3-one = 3,4,5-trihydroxy-6-{3-[(1E)-5-oxo-7-phenylhepta-1,3-dien-1-yl]phenoxy}oxane-2-carboxylic acid (predicted data)
(6E)-1-(3-hydroxyphenyl)-7-phenylhepta-4,6-dien-3-one = 3,4,5-trihydroxy-6-{3-[(6E)-3-oxo-7-phenylhepta-4,6-dien-1-yl]phenoxy}oxane-2-carboxylic acid (predicted data)
(6E)-7-(4-hydroxyphenyl)-1-phenylhepta-4,6-dien-3-one = 3,4,5-trihydroxy-6-{4-[(1E)-5-oxo-7-phenylhepta-1,3-dien-1-yl]phenoxy}oxane-2-carboxylic acid (predicted data)
(6E)-1-(4-hydroxyphenyl)-7-phenylhepta-4,6-dien-3-one = 3,4,5-trihydroxy-6-{4-[(6E)-3-oxo-7-phenylhepta-4,6-dien-1-yl]phenoxy}oxane-2-carboxylic acid (predicted data)
(6E)-2-hydroxy-1,7-diphenylhepta-4,6-dien-3-one = 3,4,5-trihydroxy-6-[(3-oxo-1,7-diphenylhepta-4,6-dien-2-yl)oxy]oxane-2-carboxylic acid (predicted data)
(6E)-5-hydroxy-1,7-diphenylhept-6-en-3-one = 3,4,5-trihydroxy-6-{[(1E)-5-oxo-1,7-diphenylhept-1-en-3-yl]oxy}oxane-2-carboxylic acid (predicted data)
(6E)-1-hydroxy-1,7-diphenylhept-6-en-3-one = 3,4,5-trihydroxy-6-{[(6E)-3-oxo-1,7-diphenylhept-6-en-1-yl]oxy}oxane-2-carboxylic acid (predicted data)
(6E)-7-(3-hydroxyphenyl)-1-phenylhept-6-en-3-one = 3,4,5-trihydroxy-6-{3-[(1E)-5-oxo-7-phenylhept-1-en-1-yl]phenoxy}oxane-2-carboxylic acid (predicted data)
(6E)-1-(3-hydroxyphenyl)-7-phenylhept-6-en-3-one = 3,4,5-trihydroxy-6-{3-[(6E)-3-oxo-7-phenylhept-6-en-1-yl]phenoxy}oxane-2-carboxylic acid (predicted data)
(6E)-7-(4-hydroxyphenyl)-1-phenylhept-6-en-3-one = 3,4,5-trihydroxy-6-{4-[(1E)-5-oxo-7-phenylhept-1-en-1-yl]phenoxy}oxane-2-carboxylic acid (predicted data)
(6E)-1-(4-hydroxyphenyl)-7-phenylhept-6-en-3-one = 3,4,5-trihydroxy-6-{4-[(6E)-3-oxo-7-phenylhept-6-en-1-yl]phenoxy}oxane-2-carboxylic acid (predicted data)
(6E)-4-hydroxy-1,7-diphenylhept-6-en-3-one = 3,4,5-trihydroxy-6-{[(1E)-5-oxo-1,7-diphenylhept-1-en-4-yl]oxy}oxane-2-carboxylic acid (predicted data)
(6E)-2-hydroxy-1,7-diphenylhept-6-en-3-one = 3,4,5-trihydroxy-6-[(3-oxo-1,7-diphenylhept-6-en-2-yl)oxy]oxane-2-carboxylic acid (predicted data)
3-(2-hydroxyphenyl)prop-2-enal = 3,4,5-trihydroxy-6-[2-(3-oxoprop-1-en-1-yl)phenoxy]oxane-2-carboxylic acid (predicted data)
3-(2-hydroxyphenyl)propanal = 3,4,5-trihydroxy-6-[2-(3-oxopropyl)phenoxy]oxane-2-carboxylic acid (predicted data)
2-(3-hydroxyprop-1-en-1-yl)phenol = 3,4,5-trihydroxy-6-[2-(3-hydroxyprop-1-en-1-yl)phenoxy]oxane-2-carboxylic acid (predicted data)
3-(2-hydroxyphenyl)prop-2-enoic acid = 6-[2-(2-carboxyeth-1-en-1-yl)phenoxy]-3,4,5-trihydroxyoxane-2-carboxylic acid (predicted data)
3-(2-hydroxyphenyl)prop-2-enoic acid = 3,4,5-trihydroxy-6-{[3-(2-hydroxyphenyl)prop-2-enoyl]oxy}oxane-2-carboxylic acid (predicted data)
3-(2,3-dihydroxyphenyl)prop-2-enal = 3,4,5-trihydroxy-6-[2-hydroxy-3-(3-oxoprop-1-en-1-yl)phenoxy]oxane-2-carboxylic acid (predicted data)
3-(2,3-dihydroxyphenyl)prop-2-enal = 3,4,5-trihydroxy-6-[2-hydroxy-6-(3-oxoprop-1-en-1-yl)phenoxy]oxane-2-carboxylic acid (predicted data)
3-(2,5-dihydroxyphenyl)prop-2-enal = 3,4,5-trihydroxy-6-[4-hydroxy-3-(3-oxoprop-1-en-1-yl)phenoxy]oxane-2-carboxylic acid (predicted data)
3-(2,5-dihydroxyphenyl)prop-2-enal = 3,4,5-trihydroxy-6-[4-hydroxy-2-(3-oxoprop-1-en-1-yl)phenoxy]oxane-2-carboxylic acid (predicted data)
3-(2-hydroxyphenyl)oxirane-2-carbaldehyde = 6-[2-(3-formyloxiran-2-yl)phenoxy]-3,4,5-trihydroxyoxane-2-carboxylic acid (predicted data)
3-(2,3-dihydroxyphenyl)propanal = 3,4,5-trihydroxy-6-[2-hydroxy-3-(3-oxopropyl)phenoxy]oxane-2-carboxylic acid (predicted data)
3-(2,3-dihydroxyphenyl)propanal = 3,4,5-trihydroxy-6-[2-hydroxy-6-(3-oxopropyl)phenoxy]oxane-2-carboxylic acid (predicted data)
3-(2,5-dihydroxyphenyl)propanal = 3,4,5-trihydroxy-6-[4-hydroxy-3-(3-oxopropyl)phenoxy]oxane-2-carboxylic acid (predicted data)
3-(2,5-dihydroxyphenyl)propanal = 3,4,5-trihydroxy-6-[4-hydroxy-2-(3-oxopropyl)phenoxy]oxane-2-carboxylic acid (predicted data)
2-hydroxy-3-(2-hydroxyphenyl)propanal = 3,4,5-trihydroxy-6-[2-(2-hydroxy-3-oxopropyl)phenoxy]oxane-2-carboxylic acid (predicted data)
3-hydroxy-3-(2-hydroxyphenyl)propanal = 3,4,5-trihydroxy-6-[2-(1-hydroxy-3-oxopropyl)phenoxy]oxane-2-carboxylic acid (predicted data)
3-(3-hydroxyprop-1-en-1-yl)benzene-1,2-diol = 3,4,5-trihydroxy-6-[2-hydroxy-3-(3-hydroxyprop-1-en-1-yl)phenoxy]oxane-2-carboxylic acid (predicted data)
3-(3-hydroxyprop-1-en-1-yl)benzene-1,2-diol = 3,4,5-trihydroxy-6-[2-hydroxy-6-(3-hydroxyprop-1-en-1-yl)phenoxy]oxane-2-carboxylic acid (predicted data)
2-[3-(hydroxymethyl)oxiran-2-yl]phenol = 3,4,5-trihydroxy-6-{2-[3-(hydroxymethyl)oxiran-2-yl]phenoxy}oxane-2-carboxylic acid (predicted data)
2-(3-hydroxyprop-1-en-1-yl)benzene-1,4-diol = 3,4,5-trihydroxy-6-[4-hydroxy-3-(3-hydroxyprop-1-en-1-yl)phenoxy]oxane-2-carboxylic acid (predicted data)
2-(3-hydroxyprop-1-en-1-yl)benzene-1,4-diol = 3,4,5-trihydroxy-6-[4-hydroxy-2-(3-hydroxyprop-1-en-1-yl)phenoxy]oxane-2-carboxylic acid (predicted data)
(E)-3-(2,3-Dihydroxyphenyl)-2-propenoic acid = 6-[3-(2-carboxyeth-1-en-1-yl)-2-hydroxyphenoxy]-3,4,5-trihydroxyoxane-2-carboxylic acid (predicted data)
(E)-3-(2,3-Dihydroxyphenyl)-2-propenoic acid = 6-[2-(2-carboxyeth-1-en-1-yl)-6-hydroxyphenoxy]-3,4,5-trihydroxyoxane-2-carboxylic acid (predicted data)
(E)-3-(2,3-Dihydroxyphenyl)-2-propenoic acid = 6-{[3-(2,3-dihydroxyphenyl)prop-2-enoyl]oxy}-3,4,5-trihydroxyoxane-2-carboxylic acid (predicted data)
3-(2-hydroxyphenyl)oxirane-2-carboxylic acid = 6-[2-(3-carboxyoxiran-2-yl)phenoxy]-3,4,5-trihydroxyoxane-2-carboxylic acid (predicted data)
3-(2-hydroxyphenyl)oxirane-2-carboxylic acid = 3,4,5-trihydroxy-6-[3-(2-hydroxyphenyl)oxirane-2-carbonyloxy]oxane-2-carboxylic acid (predicted data)
3-(2,5-dihydroxyphenyl)prop-2-enoic acid = 6-[3-(2-carboxyeth-1-en-1-yl)-4-hydroxyphenoxy]-3,4,5-trihydroxyoxane-2-carboxylic acid (predicted data)
3-(2,5-dihydroxyphenyl)prop-2-enoic acid = 6-[2-(2-carboxyeth-1-en-1-yl)-4-hydroxyphenoxy]-3,4,5-trihydroxyoxane-2-carboxylic acid (predicted data)
3-(2,5-dihydroxyphenyl)prop-2-enoic acid = 6-{[3-(2,5-dihydroxyphenyl)prop-2-enoyl]oxy}-3,4,5-trihydroxyoxane-2-carboxylic acid (predicted data)
3-(2,3-dihydroxyphenyl)propanoic acid = 6-[3-(2-carboxyethyl)-2-hydroxyphenoxy]-3,4,5-trihydroxyoxane-2-carboxylic acid (predicted data)
3-(2,3-dihydroxyphenyl)propanoic acid = 6-[2-(2-carboxyethyl)-6-hydroxyphenoxy]-3,4,5-trihydroxyoxane-2-carboxylic acid (predicted data)
3-(2,3-dihydroxyphenyl)propanoic acid = 6-{[3-(2,3-dihydroxyphenyl)propanoyl]oxy}-3,4,5-trihydroxyoxane-2-carboxylic acid (predicted data)
2-Pyrocatechuic acid = 6-(3-carboxy-2-hydroxyphenoxy)-3,4,5-trihydroxyoxane-2-carboxylic acid (predicted data)
2-Pyrocatechuic acid = 6-(2-carboxy-6-hydroxyphenoxy)-3,4,5-trihydroxyoxane-2-carboxylic acid (predicted data)
2-Pyrocatechuic acid = 6-(2,3-dihydroxybenzoyloxy)-3,4,5-trihydroxyoxane-2-carboxylic acid (predicted data)
3-(2,5-dihydroxyphenyl)propanoic acid = 6-[3-(2-carboxyethyl)-4-hydroxyphenoxy]-3,4,5-trihydroxyoxane-2-carboxylic acid (predicted data)
3-(2,5-dihydroxyphenyl)propanoic acid = 6-[2-(2-carboxyethyl)-4-hydroxyphenoxy]-3,4,5-trihydroxyoxane-2-carboxylic acid (predicted data)
3-(2,5-dihydroxyphenyl)propanoic acid = 6-{[3-(2,5-dihydroxyphenyl)propanoyl]oxy}-3,4,5-trihydroxyoxane-2-carboxylic acid (predicted data)
Gentisic acid = 6-(3-carboxy-4-hydroxyphenoxy)-3,4,5-trihydroxyoxane-2-carboxylic acid (predicted data)
Gentisic acid = 6-(2-carboxy-4-hydroxyphenoxy)-3,4,5-trihydroxyoxane-2-carboxylic acid (predicted data)
Gentisic acid = 6-(2,5-dihydroxybenzoyloxy)-3,4,5-trihydroxyoxane-2-carboxylic acid (predicted data)
(±)-2',4',5,7-Tetrahydroxy-3',8-diprenylisoflavanone = 6-{6-[5,7-dihydroxy-8-(3-methylbut-2-en-1-yl)-4-oxo-3,4-dihydro-2H-1-benzopyran-3-yl]-3-hydroxy-2-(3-methylbut-2-en-1-yl)phenoxy}-3,4,5-trihydroxyoxane-2-carboxylic acid (predicted data)
(±)-2',4',5,7-Tetrahydroxy-3',8-diprenylisoflavanone = 6-({3-[2,4-dihydroxy-3-(3-methylbut-2-en-1-yl)phenyl]-7-hydroxy-8-(3-methylbut-2-en-1-yl)-4-oxo-3,4-dihydro-2H-1-benzopyran-5-yl}oxy)-3,4,5-trihydroxyoxane-2-carboxylic acid (predicted data)
(±)-2',4',5,7-Tetrahydroxy-3',8-diprenylisoflavanone = 6-({3-[2,4-dihydroxy-3-(3-methylbut-2-en-1-yl)phenyl]-5-hydroxy-8-(3-methylbut-2-en-1-yl)-4-oxo-3,4-dihydro-2H-1-benzopyran-7-yl}oxy)-3,4,5-trihydroxyoxane-2-carboxylic acid (predicted data)
(±)-2',4',5,7-Tetrahydroxy-3',8-diprenylisoflavanone = 6-{4-[5,7-dihydroxy-8-(3-methylbut-2-en-1-yl)-4-oxo-3,4-dihydro-2H-1-benzopyran-3-yl]-3-hydroxy-2-(3-methylbut-2-en-1-yl)phenoxy}-3,4,5-trihydroxyoxane-2-carboxylic acid (predicted data)
2-[2,4-dihydroxy-3-(3-methylbut-2-en-1-yl)phenyl]propanoic acid = 6-[6-(1-carboxyethyl)-3-hydroxy-2-(3-methylbut-2-en-1-yl)phenoxy]-3,4,5-trihydroxyoxane-2-carboxylic acid (predicted data)
2-[2,4-dihydroxy-3-(3-methylbut-2-en-1-yl)phenyl]propanoic acid = 6-[4-(1-carboxyethyl)-3-hydroxy-2-(3-methylbut-2-en-1-yl)phenoxy]-3,4,5-trihydroxyoxane-2-carboxylic acid (predicted data)